NAD metabolism in Staphylococcus vitulinus F1028
Subsystem of AGORA 1.03 Staphylococcus vitulinus F1028, a genome-scale metabolic model of Staphylococcus vitulinus F1028. It holds 13 reactions and 9 genes.

1. NAD Kinase, EC 2.7.1.23
   ATP + NAD+ => ADP + H+ + NADP+  (cytosol)
   Genes: g.25042.CDS.2468 or g.25042.CDS.1069

2. NAD kinase (dTTP), EC 2.7.1.23
   dTTP + NAD+ => dTDP + H+ + NADP+  (cytosol)
   Genes: g.25042.CDS.1069 or g.25042.CDS.2468

3. nicotinamide-nucleotide adenylyltransferase, EC 2.7.7.1, 2.7.7.18
   ATP + H+ + NMN => NAD+ + Diphosphate  (cytosol)
   Genes: g.25042.CDS.82

4. NMN phosphatase
   ADP + H+ + NMN => ATP + N-Ribosylnicotinamide  (cytosol)
   Genes: g.25042.CDS.115

5. Purine-Nucleoside Phosphorylase, EC 2.4.2, 2.4.2.1
   phosphate + N-Ribosylnicotinamide <=> H+ + Nicotinamide + alpha-D-Ribose 1-phosphate  (cytosol)
   Genes: g.25042.CDS.1703

6. nicotinamidase, EC 3.5.1.19
   H2O + Nicotinamide => Nicotinate + Ammonium  (cytosol)
   Genes: g.25042.CDS.1087

7. NAPRTase, EC 2.4.2.11
   H+ + Nicotinate + 5-Phospho-alpha-D-ribose 1-diphosphate => Nicotinate D-ribonucleotide + Diphosphate  (cytosol)
   Genes: g.25042.CDS.1738

8. Nicotinate-Nucleotide Adenylyltransferase, EC 2.7.7.1, 2.7.7.18
   ATP + H+ + Nicotinate D-ribonucleotide => Deamino-NAD+ + Diphosphate  (cytosol)
   Genes: g.25042.CDS.82 or g.25042.CDS.82

9. NAD synthase (nh3), EC 6.3.1.5, 6.3.5.1
   ATP + Deamino-NAD+ + Ammonium => AMP + H+ + NAD+ + Diphosphate  (cytosol)
   Genes: g.25042.CDS.1160

10. NAD Synthase (Glutamine-Hydrolysing), EC 6.3.5.1
   ATP + Deamino-NAD+ + L-glutamine + H2O => AMP + L-glutamate(1-) + H+ + NAD+ + Diphosphate  (cytosol)

11. Nicotinate-nucleotide dimethylbenzimidazole phosphoribosyltransferase, EC 2.4.2.21
   5,6-Dimethylbenzimidazole + Nicotinate D-ribonucleotide => N1-(5-Phospho-alpha-D-ribosyl)-5,6-dimethylbenzimidazole + H+ + Nicotinate  (cytosol)
   Genes: unknown gene

12. nucleotide phosphatase, EC 2.4.2.1
   H+ + Nicotinate + alpha-D-Ribose 1-phosphate <=> Nicotinate D-ribonucleoside + phosphate  (cytosol)
   Genes: g.25042.CDS.1703

13. Nicotinate-Nucleotide Diphosphorylase (Carboxylating), EC 2.4.2.19
   2 H+ + 5-Phospho-alpha-D-ribose 1-diphosphate + quinolinate(2-) => CO2 + Nicotinate D-ribonucleotide + Diphosphate  (cytosol)
   Genes: g.25042.CDS.1063